Tryptophan metabolism in Mus musculus
Subsystem of Mus musculus (cnapy-org/metabolic-pathway-maps), a genome-scale metabolic model of Mus musculus. It holds 43 reactions and 43 genes.

- 5hoxindact c + H2O + NAD+ → 5hoxindoa c + 2 H+ + NADH in the mitochondria. 5-Hydroxyindoleacetaldehyde:NAD+ oxidoreductase (mito) (EC 1.2.1.3), encoded by Aldh4a1 or Aldh4a1 or Aldh1b1 or Aldh2.
- 5hxkyn c + H+ → 5hxkynam c + CO2 in the cytosol. 5-Hydroxykynurenamine decarboxy-lyase (EC 4.1.1.28), encoded by Ddc.
- 5hxkynam c + O2 → 46dhoxquin c + Hydrogen peroxide + Ammonium in the cytosol. 5-Hydroxykynurenamine:oxygen oxidoreductase(deaminating)(flavin-containing) (EC 1.4.3.4), encoded by Maoa or Maob.
- 2 Acetyl-CoA → Acetoacetyl-CoA + CoA in the cytosol. Acetyl-CoA C-acetyltransferase (EC 2.3.1.9), encoded by Acat3.
- 2 Acetyl-CoA ⇌ Acetoacetyl-CoA + CoA in the cytosol. Acetyl-CoA C-acetyltransferase (EC 2.3.1.9), encoded by Acat3.
- 2 Acetyl-CoA ⇌ Acetoacetyl-CoA + CoA in the mitochondria. Acetyl CoA C acetyltransferase  mitochondrial (EC 2.3.1.9), encoded by (Hadha and Hadhb) or Acat1.
- Acetoacetyl-CoA + H+ + NADH ⇌ (S)-3-Hydroxybutanoyl-CoA + NAD+ in the mitochondria. 3-Hydroxybutanoyl-CoA:NAD+ oxidoreductase, mitochondria (EC 1.1.1.35), encoded by Hadh or Hsd17b10 or (Hadha and Hadhb).
- (S)-3-Hydroxybutanoyl-CoA ⇌ Crotonoyl-CoA + H2O in the mitochondria. 3-Hydroxybutanoyl-CoA hydro-lyase, mitochondria (EC 4.2.1.150, 4.2.1.17, 4.2.1.55), encoded by (Hadha and Hadhb) or Auh or Echs1.
- H2O + Indole 3 acetaldehyde C10H9NO + NAD+ → 2 H+ + Indole 3 acetate C10H8NO2 + NADH in the mitochondria. Aldehyde dehydrogenase  indole 3 acetaldehyde  NAD   mitochondrial (EC 1.2.1.3), encoded by Aldh2 or Aldh1b1 or Aldh4a1 or Aldh4a1.
- FAD + Glutaryl-CoA + H+ → Crotonoyl-CoA + CO2 + FADH2 in the mitochondria. Glutaryl-CoA dehydrogenase (mitochondria) (EC 1.3.8.6, 1.3.99.7), encoded by Gcdh or Gcdh.
- Acetoacetyl-CoA + H+ + NADH ⇌ (S)-3-Hydroxybutanoyl-CoA + NAD+ in the peroxisome/glyoxysome. (S)-3-Hydroxybutanoyl-CoA:NAD oxidoreductase (EC 1.1.1.35), encoded by Ehhadh or Hsd17b4.
- (S)-3-Hydroxybutanoyl-CoA ⇌ Crotonoyl-CoA + H2O in the peroxisome/glyoxysome. (S)-3-Hydroxybutanoyl-CoA hydro-lyase (EC 4.2.1.150, 4.2.1.17, 4.2.1.55), encoded by Ech1 or Ehhadh.
- H+ + L-Tryptophan → CO2 + Trypta c in the cytosol. L-Tryptophan decarboxy-lyase (EC 4.1.1.28), encoded by Ddc.
- H2O + O2 + Trypta c → Hydrogen peroxide + Indole 3 acetaldehyde C10H9NO + Ammonium in the cytosol. Tryptamine:oxygen oxidoreductase(deaminating)(flavin-containing) (EC 1.4.3.21, 1.4.3.22, 1.4.3.4), encoded by Aoc2 or Aoc1 or Maob or Maoa or Aoc2.
- H2O + Indole 3 acetaldehyde C10H9NO + NAD+ → 2 H+ + Indole 3 acetate C10H8NO2 + NADH in the cytosol. Aldehyde dehydrogenase (indole-3-acetaldehyde, NAD) (EC 1.2.1.3), encoded by Aldh3a2 or Aldh1a2 or Aldh1a2 or Aldh1a1 or Aldh7a1 or Aldh9a1 or Aldh1a2.
- Melatn c + O2 → Fna5moxam c in the cytosol. Melatonin:oxygen 2,3-dioxygenase (indole-decyclizing) (EC 1.13.11.52), encoded by Ido1.
- H+ + Melatn c + NADPH + O2 → 6hoxmelatn c + H2O + NADP+ in the cytosol. Melatonin:NADP oxidoreductase, encoded by Cyp1b1 or Cyp2c54 or Cyp1a1 or Cyp1a2.
- O2 + Tetrahydrobiopterin + L-Tryptophan → 5htrp c + Thbpt4acam c in the cytosol. L-Tryptophan,tetrahydrobiopterin:oxygen oxidoreductase (5-hydroxylating), encoded by Tph1 or Tph2.
- 5htrp c + H+ → CO2 + Srtn c in the cytosol. 5-Hydroxy-L-tryptophan decarboxy-lyase (EC 4.1.1.28), encoded by Ddc.
- H2O + O2 + Srtn c → 5hoxindact c + Hydrogen peroxide + Ammonium in the cytosol. 5-Hydroxytryptamine:oxygen oxidoreductase(deaminating)(flavin-containing) (EC 1.4.3.21, 1.4.3.22, 1.4.3.4), encoded by Maoa or Maob.
- 5hoxindact c + H2O + O2 → 5hoxindoa c + Hydrogen peroxide + H+ in the cytosol. 5-Hydroxyindoleacetaldehyde:oxygen oxidoreductase (EC 1.2.3.1), encoded by Aox1.
- 5hoxindact c + H2O + NAD+ → 5hoxindoa c + 2 H+ + NADH in the cytosol. 5-Hydroxyindoleacetaldehyde:NAD+ oxidoreductase (EC 1.2.1.3), encoded by Aldh1a2 or Aldh1a2 or Aldh1a2 or Aldh7a1 or Aldh1a1 or Aldh9a1 or Aldh3a2.
- O2 + Srtn c → F5hoxkyn c in the cytosol. 5-Hydroxytryptamine:oxygen 2,3-dioxygenase (indole-decyclizing) (EC 1.13.11.52), encoded by Ido1.
- Acetyl-CoA + Srtn c → Nacsertn c + CoA + H+ in the cytosol. Acetyl-CoA:aralkylamine N-acetyltransferase (EC 2.3.1.87), encoded by Aanat.
- S-Adenosyl-L-methionine + Srtn c → S-Adenosyl-L-homocysteine + H+ + Nmthsrtn c in the cytosol. S-Adenosyl-L-methionine:amine N-methyltransferase (srtn) (EC 2.1.1.49), encoded by Inmt.
- 5htrp c + O2 → 5hoxnfkyn c in the cytosol. 5-Hydroxy-L-tryptophan:oxygen 2,3-dioxygenase (indole-decyclizing) (EC 1.13.11.52), encoded by Ido1.
- O2 + L-Tryptophan → L Formylkynurenine C11H12N2O4 in the cytosol. L Tryptophanoxygen 2 3 oxidoreductase  decyclizing (EC 1.13.11.11, 1.13.11.52), encoded by Tdo2.
- L Formylkynurenine C11H12N2O4 + H2O → L Kynurenine C10H12N2O3 + Formate + H+ in the cytosol. N Formyl L kynurenine amidohydrolase (EC 3.5.1.9), no gene assigned.
- L Kynurenine C10H12N2O3 + H2O → L-Alanine + Anthranilate + H+ in the cytosol. Kynureninase (EC 3.7.1.3), encoded by Kynu.
- L Kynurenine C10H12N2O3 + H+ + NADPH + O2 → H2O + 3 Hydroxy L kynurenine C10H12N2O4 + NADP+ in the cytosol. Kynurenine 3 monooxygenase (EC 1.14.13.9), encoded by Kmo.
- 2-Oxoglutarate + 3 Hydroxy L kynurenine C10H12N2O4 → 42A3HP24DB c + L-Glutamate in the cytosol. 3-Hydroxy-L-kynurenine:2-oxoglutarate aminotransferase (EC 2.6.1.7), encoded by Kyat1 or Aadat or Aadat.
- 3 Hydroxy L kynurenine C10H12N2O4 + H+ → 3hxkynam c + CO2 in the cytosol. 3-Hydroxykynurenamine decarboxy-lyase (EC 4.1.1.-), encoded by Ddc.
- 3hxkynam c + O2 → 48dhoxquin c + Hydrogen peroxide + Ammonium in the cytosol. 3-Hydroxykynurenamine:oxygen oxidoreductase(deaminating)(flavin-containing) (EC 1.4.3.4), encoded by Maoa or Maob.
- H2O + 3 Hydroxy L kynurenine C10H12N2O4 → 3 Hydroxyanthranilate C7H7NO3 + L-Alanine in the cytosol. 3 Hydroxy L kynurenine hydrolase (EC 3.7.1.3), encoded by Kynu.
- 3 Hydroxyanthranilate C7H7NO3 + O2 → 2 Amino 3 carboxymuconate semialdehyde C7H6NO5 + H+ in the cytosol. 3 hydroxyanthranilate 3 4 dioxygenase (EC 1.13.11.6), encoded by Haao.
- 2 Amino 3 carboxymuconate semialdehyde C7H6NO5 + H+ → 2-Aminomuconate 6-semialdehyde + CO2 in the cytosol. Picolinic acid decarboxylase (EC 4.1.1.45), encoded by Acmsd.
- 2-Aminomuconate 6-semialdehyde + H2O + NAD+ → 2-Aminomuconate + 2 H+ + NADH in the cytosol. Aminomuconate-semialdehyde dehydrogenase (EC 1.2.1.32), no gene assigned.
- 2-Aminomuconate + H2O + H+ + NADPH → 2 Oxoadipate C6H6O5 + NADP+ + Ammonium in the cytosol. 2-aminomuconate reductase (EC 1.5.1.-), no gene assigned.
- 2 Oxoadipate C6H6O5 [cytosol] + 2-Oxoglutarate [mitochondria] ⇌ 2 Oxoadipate C6H6O5 [mitochondria] + 2-Oxoglutarate [cytosol]. 2-oxoadipate shuttle (cytosol/mitochondria), encoded by Slc25a21.
- L Kynurenine C10H12N2O3 + 2-Oxoglutarate → 4aphdob c + L-Glutamate in the cytosol. L-Kynurenine:2-oxoglutarate aminotransferase (EC 2.6.1.7), encoded by Kyat1 or Aadat or Aadat.
- 4aphdob c → H2O + Kynate c in the cytosol. 4-(2-Aminophenyl)-2,4-dioxobutanoate dehydratase, no gene assigned.
- 2 Amino 3 carboxymuconate semialdehyde C7H6NO5 → H2O + H+ + Quinolinate in the cytosol. Quinolinate Synthase  Eukaryotic, no gene assigned.
- L Formylkynurenine C11H12N2O4 + H2O → L-Alanine + H+ + Nformanth c in the cytosol. L-Formylkynurenine hydrolase (EC 3.7.1.3), encoded by Kynu.